Glycerolipid metabolism in Caldicellulosiruptor saccharolyticus (strain ATCC 43494 / DSM 8903)
Subsystem of Path2Models BMID000000140266, a genome-scale metabolic model of Caldicellulosiruptor saccharolyticus (strain ATCC 43494 / DSM 8903). It holds 9 reactions and 11 genes.
The model assigns no subsystems; reactions are grouped by the KEGG pathway of their KEGG reaction, so a group may be only a fragment of its pathway. Arrows are two-way because the pipeline did not curate directions.

- H(+) + 3-phospho-D-glycerate + ADP ⇌ D-glycerate + ATP in the intracellular. ATP:(R)-glycerate 3-phosphotransferase (EC 2.7.1.31), encoded by Csac_1341 or MetaCyc_GJ17_1374_MONOMER.
- 3-[alpha-D-galactosyl-(1->6)-beta-D-galactosyl]-1,2-diacyl-sn-glycerol + H2O ⇌ D-galactopyranose + 1,2-diacyl-3-beta-D-galactosyl-sn-glycerol in the intracellular. Digalactosyl-diacylglycerol galactohydrolase (EC 3.2.1.22), encoded by Csac_1118 or Csac_1562.
- H(+) + UDP + 1,2-diacyl-3-beta-D-galactosyl-sn-glycerol ⇌ 1,2-diacyl-sn-glycerol + UDP-alpha-D-galactose in the intracellular. UDPgalactose:1,2-diacylglycerol 3-beta-D-galactosyltransferase (EC 2.4.1.46), encoded by MetaCyc_GJ17_2394_MONOMER.
- H(+) + a 1,2-diacylglycerol-3-phosphate + ADP ⇌ ATP + 1,2-diacyl-sn-glycerol in the intracellular. ATP:1,2-diacylglycerol 3-phosphotransferase (EC 2.7.1.107), encoded by Csac_1840 or MetaCyc_GJ17_1879_MONOMER.
- 1,2-diacyl-sn-glycerol + phosphate ⇌ a 1,2-diacylglycerol-3-phosphate + H2O in the intracellular. 1,2-diacyl-sn-glycerol 3-phosphate phosphohydrolase (EC 3.1.3.4, 3.1.3.81), encoded by Csac_1840.
- a 1,2-diacylglycerol-3-phosphate + CoA ⇌ 1-acyl-sn-glycerol 3-phosphate + acyl-CoA in the intracellular. acyl-CoA:1-acyl-sn-glycerol-3-phosphate 2-O-acyltransferase (EC 2.3.1.51), encoded by Csac_1890.
- CoA + 1-acyl-sn-glycerol 3-phosphate ⇌ acyl-CoA + sn-glycerol 3-phosphate(2-) in the intracellular. acyl-CoA:sn-glycerol-3-phosphate 1-O-acyltransferase (EC 2.3.1.15), encoded by Csac_0901 or Csac_1602.
- H2O + a triacylglycerol ⇌ H(+) + 1,2-diacyl-sn-glycerol + fatty acid anion in the intracellular. triacylglycerol acylhydrolase (EC 3.1.1.3, 3.1.1.34, 3.1.1.79), encoded by MetaCyc_GJ17_1305_MONOMER.
- H2O + a monoacylglycerol ⇌ H(+) + fatty acid anion + alditol in the intracellular. 1-acylglycerol acylhydrolase (EC 3.1.1.23, 3.1.1.79), no gene assigned.